Propanoate metabolism in Acinetobacter baumannii ATCC 17978
Subsystem of AGORA2 Acinetobacter baumannii ATCC 17978, a genome-scale metabolic model of Acinetobacter baumannii ATCC 17978, version 2.01. It holds 8 reactions and 11 genes.

1. Acetoacetyl Coenzyme A:Acetate Coa-Transferase, EC 6.2.1.16
   Acetoacetate + ATP + Coenzyme A -> Acetoacetyl-CoA + AMP + Diphosphate  (cytosol)
   Genes: (Acinetobacter_baumannii_ATCC_17978__.RAST.CDS.2801 or Acinetobacter_baumannii_ATCC_17978__.RAST.CDS.1825) or ((Acinetobacter_baumannii_ATCC_17978__.RAST.CDS.1216 or Acinetobacter_baumannii_ATCC_17978__.RAST.CDS.1825 or Acinetobacter_baumannii_ATCC_17978__.RAST.CDS.2801 or Acinetobacter_baumannii_ATCC_17978__.RAST.CDS.3268) and unknown gene)

2. Acetate Coenzyme A Ligase (ADP-Forming), EC 6.2.1.13
   ATP + Coenzyme A + Propionate -> ADP + hydrogenphosphate + Propanoyl-CoA  (cytosol)
   Genes: unknown gene and Acinetobacter_baumannii_ATCC_17978__.RAST.CDS.1094

3. 2-Methylcitrate Synthase, EC 2.3.3.5
   Water + Oxaloacetate + Propanoyl-CoA -> 2-methylcitrate(3-) + Coenzyme A + proton  (cytosol)
   Genes: Acinetobacter_baumannii_ATCC_17978__.RAST.CDS.1331

4. 2-methylcitrate dehydratase, EC 4.2.1.79
   2-methylcitrate(3-) -> (Z)-but-2-ene-1,2,3-tricarboxylate + Water  (cytosol)
   Genes: Acinetobacter_baumannii_ATCC_17978__.RAST.CDS.1330

5. 2-Methylisocitrate Dehydratase, EC 4.2.1.99
   (Z)-but-2-ene-1,2,3-tricarboxylate + Water <-> (2S,3R)-3-hydroxybutane-1,2,3-tricarboxylate  (cytosol)
   Genes: Acinetobacter_baumannii_ATCC_17978__.RAST.CDS.3639

6. methylisocitrate lyase, EC 4.1.3.30
   (2S,3R)-3-hydroxybutane-1,2,3-tricarboxylate <-> Pyruvate + Succinate  (cytosol)
   Genes: Acinetobacter_baumannii_ATCC_17978__.RAST.CDS.1332

7. Phosphate acetyltransferase, EC 2.3.1.8
   hydrogenphosphate + Propanoyl-CoA -> Coenzyme A + Propanoyl phosphate  (cytosol)
   Genes: Acinetobacter_baumannii_ATCC_17978__.RAST.CDS.1908

8. Propionate kinase, EC 2.7.2.1
   ADP + Propanoyl phosphate <-> ATP + Propionate  (cytosol)
   Genes: Acinetobacter_baumannii_ATCC_17978__.RAST.CDS.1909

Genes: Acinetobacter_baumannii_ATCC_17978__.RAST.CDS.2801, Acinetobacter_baumannii_ATCC_17978__.RAST.CDS.1825, Acinetobacter_baumannii_ATCC_17978__.RAST.CDS.1216, Acinetobacter_baumannii_ATCC_17978__.RAST.CDS.3268, Acinetobacter_baumannii_ATCC_17978__.RAST.CDS.1094, Acinetobacter_baumannii_ATCC_17978__.RAST.CDS.1330, Acinetobacter_baumannii_ATCC_17978__.RAST.CDS.1332, Acinetobacter_baumannii_ATCC_17978__.RAST.CDS.1331, Acinetobacter_baumannii_ATCC_17978__.RAST.CDS.3639, Acinetobacter_baumannii_ATCC_17978__.RAST.CDS.1909, Acinetobacter_baumannii_ATCC_17978__.RAST.CDS.1908